Path2Models BMID000000141599: Ether lipid metabolism
Organism: Ailuropoda melanoleuca
16 reactions and 40 genes.
The model assigns no subsystems; reactions are grouped by the KEGG pathway of their KEGG reaction, so a group may be only a fragment of its pathway. Arrows are two-way because the pipeline did not curate directions.

- 1-acylglycerone 3-phosphate + fatty alcohol ⇌ Long-chain acid anion + O-alkylglycerone phosphate in the intracellular. 1-Acyl-glycerone-3-phosphate:long-chain-alcohol O-3-phospho-2-oxopropanyltransferase (EC 2.5.1.26), encoded by AGPS. KEGG R04311.
- H2O + 2-Acyl-1-alkyl-sn-glycero-3-phosphate ⇌ 2 H(+) + phosphate + 1-alkyl-2-acyl-sn-glycerol in the intracellular. 1-Alkyl-2-acyl-sn-glycero-3-phosphate phosphohydrolase (EC 3.1.3.4), encoded by PLPP2 or PLPP1 or PLPP3 or LPIN1 or LPIN2 or LPIN3. KEGG R04162.
- CDP-ethanolamine(1-) + 1-alkyl-2-acyl-sn-glycerol ⇌ CMP + 1-alkyl-2-acyl-sn-glycero-3-phosphoethanolamine in the intracellular. CDPethanolamine:1-alkyl-2-acylglycerol ethanolaminephosphotransferase (EC 2.7.8.1), encoded by SELENOI or CEPT1. KEGG R06364.
- 2-acyl-1-alkyl-sn-glycero-3-phosphocholine + CMP ⇌ CDP-choline(1-) + 1-alkyl-2-acyl-sn-glycerol in the intracellular. R07389 (EC 2.7.8.2), encoded by CEPT1 or CHPT1. KEGG R07389.
- H(+) + 1-alkyl-2-acetyl-sn-glycero-3-phosphocholine + CMP ⇌ 1-alkyl-2-acetyl-sn-glycerol + CDP-choline(1-) in the intracellular. CDP-choline:1-alkyl-2-acetylglycerol cholinephosphotransferase (EC 2.7.8.2), encoded by CEPT1 or CHPT1. KEGG R04321.
- H(+) + 1-alkyl-sn-glycero-3-phosphocholine + acetate ⇌ 1-alkyl-2-acetyl-sn-glycero-3-phosphocholine + H2O in the intracellular. 1-Alkyl-2-acetyl-sn-glycero-3-phosphocholine acetohydrolase (EC 3.1.1.47), encoded by PLA2G7 or PAFAH1B3 or PAFAH1B2 or PAFAH1B1 or PAFAH2 or LPCAT2 or LPCAT4 or LPCAT1. KEGG R04452.
- 1-alkyl-sn-glycero-3-phosphocholine + acetyl-CoA(4-) ⇌ CoA + 1-alkyl-2-acetyl-sn-glycero-3-phosphocholine in the intracellular. Acetyl-CoA:1-alkyl-sn-glycero-3-phosphocholine 2-O-acetyltransferase (EC 2.3.1.67), encoded by LPCAT2 or LPCAT4 or LPCAT1 or PLA2G7 or PAFAH1B3 or PAFAH1B2 or PAFAH1B1 or PAFAH2. KEGG R03437.
- 1-alkyl-sn-glycero-3-phosphocholine + fatty acid anion ⇌ 2-acyl-1-alkyl-sn-glycero-3-phosphocholine + H2O in the intracellular. Plasmanylcholine 2-acylhydrolase (EC 3.1.1.4), encoded by LOC100463545 or PLA2G2F or PLA2G2C or PLA2G4F or PLA2G4D or PLA2G4E or PLA2G10 or PLA2G6 or PLA2G1B or PLA2G12A or PLAAT3 or LOC100478212 or PLA2G3 or PLA2G12B or PLA2G4A or PLA2G5 or LPCAT2 or LPCAT1. KEGG R07387.
- 1-alkyl-sn-glycero-3-phosphocholine + acyl-CoA ⇌ CoA + 2-acyl-1-alkyl-sn-glycero-3-phosphocholine in the intracellular. Acyl-CoA:1-alkyl-sn-glycero-3-phosphocholine O-acyltransferase (EC 2.3.1.23, 2.3.1.63), encoded by LPCAT2 or LPCAT1 or LOC100463545 or PLA2G2F or PLA2G2C or PLA2G4F or PLA2G4D or PLA2G4E or PLA2G10 or PLA2G6 or PLA2G1B or PLA2G12A or PLAAT3 or LOC100478212 or PLA2G3 or PLA2G12B or PLA2G4A or PLA2G5. KEGG R03438.
- 1-(alk-1-enyl)-sn-glycero-3-phosphoethanolamine + fatty acid anion ⇌ 1-(alk-1-enyl)-2-acyl-sn-glycero-3-phosphoethanolamine + H2O in the intracellular. Plasmenylethanolamine 2-acylhydrolase (EC 3.1.1.4), encoded by LOC100463545 or PLA2G2F or PLA2G2C or PLA2G4F or PLA2G4D or PLA2G4E or PLA2G10 or PLA2G6 or PLA2G1B or PLA2G12A or PLAAT3 or LOC100478212 or PLA2G3 or PLA2G12B or PLA2G4A or PLA2G5 or LPCAT4. KEGG R07379.
- CoA + 1-(alk-1-enyl)-2-acyl-sn-glycero-3-phosphoethanolamine ⇌ acyl-CoA + 1-(alk-1-enyl)-sn-glycero-3-phosphoethanolamine in the intracellular. Acyl-CoA:1-alkenylglycerophosphoethanolamine O-acyltransferase (EC 2.3.1.121), encoded by LPCAT4 or LOC100463545 or PLA2G2F or PLA2G2C or PLA2G4F or PLA2G4D or PLA2G4E or PLA2G10 or PLA2G6 or PLA2G1B or PLA2G12A or PLAAT3 or LOC100478212 or PLA2G3 or PLA2G12B or PLA2G4A or PLA2G5. KEGG R04413.
- H(+) + H2O + 1-(alk-1-enyl)-sn-glycero-3-phosphoethanolamine ⇌ ethanolamine + 1-(1-Alkenyl)-sn-glycero-3-phosphate in the intracellular. 1-(1-Alkenyl)-sn-glycero-3-phosphoethanolamine ethanolaminehydrolase (EC 3.1.4.39), encoded by ENPP2. KEGG R07388.
- H(+) + 1-(alk-1-enyl)-2-acyl-sn-glycero-3-phosphoethanolamine + H2O ⇌ ethanolamine + 2-Acyl-1-(1-alkenyl)-sn-glycero-3-phosphate in the intracellular. R07385 (EC 3.1.4.4), encoded by PLD4 or PLD3 or PLD2 or PLD1. KEGG R07385.
- H2O + 1-(alk-1-enyl)-sn-glycero-3-phosphoethanolamine ⇌ H(+) + phosphoethanolamine + 1-(1-Alkenyl)-sn-glycerol in the intracellular. Lysoplasmalogen ethanolamine phosphohydrolase (EC 3.1.4.-), encoded by ENPP6. KEGG R07380.
- H(+) + phosphoethanolamine + 1-O-(alk-1-enyl)-2-O-acylglycerol ⇌ 1-(alk-1-enyl)-2-acyl-sn-glycero-3-phosphoethanolamine + H2O in the intracellular. Plasmenylethanolamine ethanolamine phosphohydrolase (EC 3.1.4.3), encoded by SELENOI or CEPT1. KEGG R07381.
- H(+) + 1-(alk-1-enyl)-2-acyl-sn-glycero-3-phosphoethanolamine + CMP ⇌ 1-O-(alk-1-enyl)-2-O-acylglycerol + CDP-ethanolamine(1-) in the intracellular. R07384 (EC 2.7.8.1), encoded by SELENOI or CEPT1. KEGG R07384.